Organism: Pseudomonas aeruginosa
Category: Metabolic

Summary
Phospholipids are membrane components in E. coli. The major phospholipids of E. coli are phosphatidylethanolamine, phosphatidylglycerol, and cardiolipin. All phospholipids contain sn-glycerol-3-phosphate esterified with fatty acids at the sn-1 and sn-2 positions. The reaction starts from a glycerone phosphate (dihydroxyacetone phosphate) produced in glycolysis. The glycerone phosphate is transformed into an sn-glycerol 3-phosphate (glycerol 3 phosphate) by NADPH-driven glycerol-3-phosphate dehydrogenase. sn-Glycerol 3-phosphate is transformed to a 1-acyl-sn-glycerol 3-phosphate (lysophosphatidic acid). This can be achieved by an sn-glycerol-3-phosphate acyltransferase that interacts either with a long-chain acyl-CoA or with an acyl-[acp]. The 1-acyl-sn-glycerol 3-phosphate is transformed into a 1,2-diacyl-sn-glycerol 3-phosphate (phosphatidic acid) through a 1-acylglycerol-3-phosphate O-acyltransferase. This compound is then converted into a CPD-diacylglycerol through a CTP phosphatidate cytididyltransferase. CPD-diacylglycerol can be transformed either into an L-1-phosphatidylserine or an L-1-phosphatidylglycerol-phosphate through a phosphatidylserine synthase or a phosphatidylglycerophosphate synthase, respectively. The L-1-phosphatidylserine transforms into L-1-phosphatidylethanolamine through a phosphatidylserine decarboxylase. On the other hand, L-1-phosphatidylglycerol-phosphate gets transformed into an L-1-phosphatidyl-glycerol through a phosphatidylglycerophosphatase. These 2 products combine to produce a cardiolipin and an ethanolamine. The L-1 phosphatidyl-glycerol can also interact with cardiolipin synthase resulting in a glycerol and a cardiolipin.

Proteins
Cardiolipin synthase A (clsA, B7V5T6); acyl-[acp]; Phosphatidylserine decarboxylase proenzyme (psd, A6VD70); Glycerol-3-phosphate acyltransferase (plsB, B7V2U0)

Metabolites
9,10-Methylenehexadecanoyl-CoA; CDP-DG(18:1(9Z)/14:0); CDP-DG(18:1(9Z)/17:0cycw7); CL(18:1(9Z)/17:0cycw7/18:1(9Z)/14:0); Carbon dioxide; Coenzyme A; Cytidine monophosphate; Cytidine triphosphate; Dihydroxyacetone phosphate; Ethanolamine; Glycerol; Glycerol 3-phosphate; Hydrogen Ion; L-Serine; LPA(18:1(9Z)/0:0); NADP; NADPH; Oleoyl-CoA; PA(18:1(9Z)/17:0cycw7); PE(18:1(9Z)/17:0cycw7); PG(18:1(9Z)/14:0); PG(18:1(9Z)/17:0cycw7); PGP(18:1(9Z)/14:0); PS(18:1(9Z)/17:0cycw7); Phosphate; Pyrophosphate; Water; a holo-[acyl-carrier protein]

Steps
1. Dihydroxyacetone phosphate + Hydrogen Ion + NADPH => NADP + Glycerol 3-phosphate; catalyst: glycerol-3-phosphate dehydrogenase (aerobic); EC 1.1.1.94
2. CDP-DG(18:1(9Z)/14:0) + Glycerol 3-phosphate => Cytidine monophosphate + PGP(18:1(9Z)/14:0) + Hydrogen Ion; EC 2.7.8.5
3. Water + PGP(18:1(9Z)/14:0) => PG(18:1(9Z)/14:0) + Phosphate; catalyst: phosphatidylglycerophosphatase
4. PG(18:1(9Z)/17:0cycw7) + PG(18:1(9Z)/14:0) => Glycerol + CL(18:1(9Z)/17:0cycw7/18:1(9Z)/14:0); catalyst: cardiolipin synthase (clsA); EC 2.7.8.-
5. acyl-[acp] + Glycerol 3-phosphate => a holo-[acyl-carrier protein] + LPA(18:1(9Z)/0:0); catalyst: Glycerol-3-phosphate acyltransferase (plsB); EC 2.3.1.15
6. LPA(18:1(9Z)/0:0) + acyl-[acp] => a holo-[acyl-carrier protein] + PA(18:1(9Z)/17:0cycw7); EC 2.3.1.51
7. Cytidine triphosphate + Hydrogen Ion + PA(18:1(9Z)/17:0cycw7) => CDP-DG(18:1(9Z)/17:0cycw7) + Pyrophosphate
8. CDP-DG(18:1(9Z)/17:0cycw7) + L-Serine => Cytidine monophosphate + Hydrogen Ion + PS(18:1(9Z)/17:0cycw7)
9. Hydrogen Ion + PS(18:1(9Z)/17:0cycw7) => PE(18:1(9Z)/17:0cycw7) + Carbon dioxide; catalyst: Phosphatidylserine decarboxylase proenzyme (psd)
10. PG(18:1(9Z)/14:0) + PE(18:1(9Z)/17:0cycw7) => Ethanolamine + CL(18:1(9Z)/17:0cycw7/18:1(9Z)/14:0)
11. LPA(18:1(9Z)/0:0) + 9,10-Methylenehexadecanoyl-CoA => Coenzyme A + PA(18:1(9Z)/17:0cycw7)
12. Oleoyl-CoA + Glycerol 3-phosphate => Coenzyme A + LPA(18:1(9Z)/0:0); catalyst: Glycerol-3-phosphate acyltransferase (plsB)

Linked pathways
Glycolysis and Pyruvate Dehydrogenase (SMP0000807) via Dihydroxyacetone phosphate

Pathway: Phospholipid Biosynthesis CL(18:1(9Z)/17:0cycw7/18:1(9Z)/14:0) (SMP0121971, PW123279)